UTI89 (AuReMe/MeneVal): L-arginine biosynthesis II (acetyl cycle)
Organism: an organism or community that the file does not name
8 reactions and 13 genes.

reaction | equation | compartment | EC | gene rule | PMID
acetylornithine aminotransferase | 2-oxoglutarate + N-acetyl-L-ornithine ⇌ N-acetyl-L-glutamate 5-semialdehyde + L-glutamate | cytosol | - | (UTI89_C1943) or (UTI89_C3862) | -
N-acetyl-gamma-glutamyl-phosphate reductase | N-acetyl-L-glutamate 5-semialdehyde + NADP+ + phosphate ⇌ H+ + N-acetylglutamyl-phosphate + NADPH | cytosol | - | UTI89_C4549 | -
acetylglutamate kinase | N-acetyl-L-glutamate + ATP ⇌ N-acetylglutamyl-phosphate + ADP | cytosol | - | UTI89_C4550 | -
amino-acid acetyltransferase | L-glutamate + acetyl-CoA ⇌ H+ + N-acetyl-L-glutamate + CoA | cytosol | - | UTI89_C3219 | -
carbamoyl-phosphate synthase | 2 ATP + hydrogencarbonate + L-glutamine + H2O → L-glutamate + carbamoyl phosphate + 2 ADP + phosphate + 2 H+ | cytosol | - | (UTI89_C0037) or (UTI89_C0036) | -
ornithine carbamoyltransferase | L-ornithine + carbamoyl phosphate ⇌ H+ + L-citrulline + phosphate | cytosol | - | (UTI89_C4860) or (UTI89_C4855) or (UTI89_C4855 and UTI89_C4860) or (UTI89_C3255) | -
argininosuccinate synthetase | L-aspartate + ATP + L-citrulline → H+ + L-arginino-succinate + diphosphate + AMP | cytosol | - | UTI89_C3604 | -
argininosuccinate lyase | L-arginino-succinate ⇌ fumarate + L-arginine | cytosol | - | (UTI89_C4592) or (UTI89_C4551) | -